Cardiolipin Biosynthesis CL(14:0/22:5(7Z,10Z,13Z,16Z,19Z)/22:5(4Z,7Z,10Z,13Z,16Z)/22:5(7Z,10Z,13Z,16Z,19Z)) (SMP0221302)

Organism: Homo sapiens
Category: Metabolite Pathway / Metabolic

Summary
Cardiolipin (CL) is an important component of the inner mitochondrial membrane where it constitutes about 20% of the total lipid composition. It is essential for the optimal function of numerous enzymes that are involved in mitochondrial energy metabolism (Wikipedia). Cardiolipin biosynthesis occurs mainly in the mitochondria, but there also exists an alternative synthesis route for CDP-diacylglycerol that takes place in the endoplasmic reticulum. This second route may supplement this pathway. All membrane-localized enzymes are coloured dark green in the image. First, dihydroxyacetone phosphate (or glycerone phosphate) from glycolysis is used by the cytosolic enzyme glycerol-3-phosphate dehydrogenase [NAD(+)] to synthesize sn-glycerol 3-phosphate. Second, the mitochondrial outer membrane enzyme glycerol-3-phosphate acyltransferase esterifies an acyl-group to the sn-1 position of sn-glycerol 3-phosphate to form 1-acyl-sn-glycerol 3-phosphate (lysophosphatidic acid or LPA). Third, the enzyme 1-acyl-sn-glycerol-3-phosphate acyltransferase converts LPA into phosphatidic acid (PA or 1,2-diacyl-sn-glycerol 3-phosphate) by esterifying an acyl-group to the sn-2 position of the glycerol backbone. PA is then transferred to the inner mitochondrial membrane to continue cardiolipin synthesis. Fourth, magnesium-dependent phosphatidate cytidylyltransferase catalyzes the conversion of PA into CDP-diacylglycerol. Fifth, CDP-diacylglycerol--glycerol-3-phosphate 3-phosphatidyltransferase synthesizes phosphatidylglycerophosphate (PGP). Sixth, phosphatidylglycerophosphatase and protein-tyrosine phosphatase dephosphorylates PGP to form phosphatidylglycerol (PG). Last, cardiolipin synthase catalyzes the synthesis of cardiolipin by transferring a phosphatidyl group from a second CDP-diacylglycerol to PG. It requires a divalent metal cation cofactor.

Reactions among these elements
1. Dihydroxyacetone phosphate + NADH => Glycerol 3-phosphate + NAD; catalysed by Glycerol-3-phosphate dehydrogenase [NAD(+)], cytoplasmic (GPD1)
2. CDP-DG(14:0/18:1(9Z)) + Glycerol 3-phosphate => PGP(14:0/18:1(9Z)) + Cytidine monophosphate; catalysed by CDP-diacylglycerol--glycerol-3-phosphate 3-phosphatidyltransferase, mitochondrial
3. Tetradecanoyl-CoA  + Glycerol 3-phosphate => Coenzyme A + LysoPA(14:0/0:0); catalysed by Glycerol-3-phosphate acyltransferase (GPAM), glycerol-3-phosphate acyltransferase
4. LysoPA(14:0/0:0) + Oleoyl-CoA => Coenzyme A + PA(14:0/18:1(9Z)); catalysed by 1-Acyl-sn-glycerol-3-phosphate acyltransferase epsilon

Proteins
Glycerol-3-phosphate dehydrogenase [NAD(+)], cytoplasmic (GPD1, P21695); 1-Acyl-sn-glycerol-3-phosphate acyltransferase epsilon (AGPAT5, Q9NUQ2); Phosphatidate cytidylyltransferase 2 (CDS2, O95674); CDP-diacylglycerol--glycerol-3-phosphate 3-phosphatidyltransferase, mitochondrial (PGS1, Q32NB8); Phosphatidylglycerophosphatase and protein-tyrosine phosphatase 1 (PTPMT1, Q8WUK0); Cardiolipin synthase (CRLS1, Q9UJA2); Glycerol-3-phosphate acyltransferase

Genes in the diagram
GPAM

Metabolites
CDP-DG(14:0/18:1(9Z)); Coenzyme A; Cytidine monophosphate; Cytidine triphosphate; Dihydroxyacetone phosphate; Glycerol 3-phosphate; Hydrogen Ion; LysoPA(14:0/0:0); NAD; NADH; Oleoyl-CoA; PA(14:0/18:1(9Z)); PG(16:0/16:0); PGP(14:0/18:1(9Z)); Phosphate; Pyrophosphate; Tetradecanoyl-CoA ; Water

References
PMID 16678169, PMID 21173190, PMID 22409430, PMID 16460752, PMID 24549054, PMID 7772607, PMID 14702039, PMID 17974005